ABC transporters - Staphylococcus aureus subsp. aureus MW2 (CA-MRSA)
KEGG pathway sam02010
Organism: Staphylococcus aureus subsp. aureus MW2 (CA-MRSA) (Prokaryotes > Bacteria > Bacilli > Staphylococcus)
Derived from the reference map by orthology, which does not show that the pathway is active here.
Class: Environmental Information Processing > Membrane transport

## Interactions and regulation (reference wiring, genes placed by orthology)
Key: -> activation, -| inhibition, => induced expression, =| repressed expression, --- binding, -+- dissociation, ..> indirect effect, -/- lost interaction, ... state change.
Orthophosphate is linked to the complex of pstB + ORFID:MW1275 + ORFID:MW1276 + MW1277 [pstS] (relation type not given)
Orthophosphoric monoester is linked to the complex of ORFID:MW0116 + ORFID:MW0114/ORFID:MW0115 + ORFID:MW0117 (relation type not given)
Teichoic acid is linked to the complex of tagH/ORFID:MW1811 + tagG/ORFID:MW1810 (relation type not given)
Hemine is linked to the complex of ORFID:MW2280 + MW2281 [hrtB] (relation type not given)
Spermidine/Putrescine is linked to the complex of potA + potB + potC + potD (relation type not given)
Molybdate is linked to the complex of modC + modB + modA (relation type not given)
L-Cystine is linked to the complex of ORFID:MW2334 + ORFID:MW2335 + ORFID:MW2336 (relation type not given)
Bacitracin is linked to the complex of vraD + vraE (relation type not given)
L-Arginine/L-Lysine/L-Histidine is linked to the complex of ORFID:MW1799 + MW1798 [artR] (relation type not given)
Maltose/Maltodextrin is linked to msmX (relation type not given)
Betaine/Choline/L-Proline is linked to the complex of ORFID:MW0684/opuCA + ORFID:MW0685/opuCD/opuCB + ORFID:MW0685/opuCC (relation type not given)
Galactose oligosaccharide/Cyclomaltodextrin/Maltodextrin is linked to the complex of msmX + ORFID:MW0192 + ORFID:MW0191 + ORFID:MW0190 (relation type not given)
Bacitracin is linked to the complex of ORFID:MW2543 + ORFID:MW2542 (relation type not given)
Colistin sulfate/Polymyxin B is linked to the complex of vraF + vraG (relation type not given)
Melibiose/Raffinose/Isomaltotriose is linked to msmX (relation type not given)
Mannitol/D-Sorbitol is linked to msmX (relation type not given)
D-Methionine is linked to the complex of ORFID:MW0416/MW0790 [metN] + ORFID:MW0417/MW0791 [metI] + ORFID:MW0418/MW0792 [metQ] (relation type not given)
Sucrose/Maltose/alpha,alpha-Trehalose is linked to msmX (relation type not given)
Oligopeptide is linked to the complex of oppF + oppD + ORFID:MW0869 + oppB + ORFID:MW0872 (relation type not given)
Nickel(2+) is linked to the complex of opp-1F + opp-1D + opp-1C + opp-1B + opp-1A (relation type not given)
Cellobiose is linked to msmX (relation type not given)
alpha-1,5-L-Arabinobiose/alpha-1,5-L-Arabinotriose/alpha-1,5-L-Arabinotetraose is linked to msmX (relation type not given)
Chitobiose is linked to msmX (relation type not given)
Fe(III)dicitrate is linked to the complex of ORFID:MW2103 + ORFID:MW2102 + ORFID:MW2101 (relation type not given)
Manganese is linked to the complex of ORFID:MW0595 + MW0594 [mntB] + ORFID:MW0593 (relation type not given)
D-Glucose/D-Mannose is linked to msmX (relation type not given)
Zinc cation is linked to the complex of ORFID:MW1508 + ORFID:MW1507 + ORFID:MW2328 (relation type not given)
Biotin is linked to ORFID:MW2200 (relation type not given)
Biotin is linked to the complex of MW0958 [ecfT]/MW2139 [ecfT]/MW2602 [ecfT] + (ATP-binding protein) + ORFID:MW2200 + ORFID:MW2140 (relation type not given)

## Genes
modA (MW2197): probable molybdate-binding protein [K02020]
modB (MW2196): probable molybdenum transport permease [K02018]
modC (MW2195): molybdenum transport ATP-binding protein ModC [K02017; EC 7.3.2.5]
potD (MW0985): ORFID:MW0985; spermidine/putrescine-binding protein precursor homolog [K11069]
potC (MW0984): ORFID:MW0984; spermidine/putrescine ABC transporter homolog [K11070]
potB (MW0983): ORFID:MW0983; spermidine/putrescine ABC transporter homolog [K11071]
potA (MW0982): ORFID:MW0982; spermidine/putrescine ABC transporter, ATP-binding protein homolog [K11072; EC 7.6.2.11]
ORFID:MW0685 (MW0685): hypothetical protein, similar to choline transporter [K05845, K05846]
opuCC (MW2370): glycine betaine/carnitine/choline ABC transporter opuCC [K05845]
opuCD (MW2369): probable glycine betaine/carnitine/choline ABC transporter opuCD [K05846]
opuCB (MW2371): probable glycine betaine/carnitine/choline ABC transporter opuCB [K05846]
ORFID:MW0684 (MW0684): hypothetical protein, similar to choline transport ATP-binding protein [K05847; EC 7.6.2.9]
opuCA (MW2372): glycine betaine/carnitine/choline ABC transporter opuCA [K05847; EC 7.6.2.9]
msmX (MW0189): multiple sugar-binding transport ATP-binding protein [K10112; EC 7.5.2.-]
ORFID:MW0190 (MW0190): hypothetical protein, similar to maltose/maltodextrin-binding protein [K15770]
ORFID:MW0191 (MW0191): maltose/maltodextrin transport permease homologue [K15771]
ORFID:MW0192 (MW0192): maltose/maltodextrin transport permease homologue [K15772]
rbsD (MW0245): ribose permease [K06726; EC 5.4.99.62]
MW1277: thioredoxine reductase [K02040]
ORFID:MW1276 (MW1276): hypothetical protein, similar to phosphate ABC transporter [K02037]
ORFID:MW1275 (MW1275): hypothetical protein, similar to phosphate ABC transporter [K02038]
pstB (MW1274): phosphate ABC transporter ATP-binding protein [K02036; EC 7.3.2.1]
ORFID:MW0117 (MW0117): hypothetical protein, similar to alkylphosphonate ABC tranporter [K02044]
ORFID:MW0114 (MW0114): hypothetical protein, similar to phosphonates transport permease [K02042]
ORFID:MW0115 (MW0115): hypothetical protein, similar to phosphonates transport permease [K02042]
ORFID:MW0116 (MW0116): hypothetical protein, similar to transport system protein [K02041; EC 7.3.2.2]
ORFID:MW2336 (MW2336): hypothetical protein, similar to ABC transporter, periplasmic amino acid-binding protein [K02424]
ORFID:MW2335 (MW2335): hypothetical protein, similar to ABC transporter, permease protein [K10009]
ORFID:MW2334 (MW2334): hypothetical protein, similar to ABC transporter, ATP binding subunit [K10010; EC 7.4.2.1]
ORFID:MW1799 (MW1799): hypothetical protein, similar to glutamine-binding periplasmic protein [K17077, K23059]
MW1798: glutamate ABC transporter ATP-binding protein [K23060; EC 7.4.2.1]
ORFID:MW0418 (MW0418): hypothetical protein, similar to lactococcal lipoprotein [K02073]
MW0792: conserved hypothetical protein [K02073]
ORFID:MW0417 (MW0417): hypothetical protein, similar to ABC transporter permease protein [K02072]
MW0791: conserved hypothetical protein [K02072]
ORFID:MW0416 (MW0416): hypothetical protein, similar to ABC transporter ATP-binding protein [K02071]
MW0790: ABC transporter ATP-binding protein homologue; ORFID:MW0790 [K02071]
ORFID:MW0872 (MW0872): hypothetical protein, similar to peptide binding protein OppA [K15580]
oppB (MW0868): oligopeptide transport system permease protein [K15581]
ORFID:MW0869 (MW0869): hypothetical protein, similar to oligopeptide transport system permease protein OppC [K15582]
oppD (MW0870): ORFID:MW0870; oligopeptide transport system ATP-binding protein OppD homologue [K15583]
oppF (MW0871): ORFID:MW0871; oligopeptide transport system ATP-binding protein OppF homologue [K10823]
opp-1A (MW2391): oligopeptide transporter putative substrate binding domain [K15584]
opp-1B (MW2390): oligopeptide transporter putative membrane permease domain [K15585]
opp-1C (MW2389): oligopeptide transporter putative membrane permease domain [K15586]
opp-1D (MW2388): oligopeptide transporter putative ATPase domain [K15587; EC 7.2.2.11]
opp-1F (MW2387): oligopeptide transporter putative ATPase domain [K10824; EC 7.2.2.11]
ORFID:MW2103 (MW2103): hypothetical protein, similar toferrichrome ABC transporter (binding prote) [K23181]
ORFID:MW2101 (MW2101): hypothetical protein, similar to ferrichrome ABC transporter (permease) [K23182]
ORFID:MW2102 (MW2102): hypothetical protein, similar to ferrichrome ABC transporter (permease) [K23183]
ORFID:MW0593 (MW0593): lipoprotein, Streptococcal adhesin PsaA homologue [K19975]
MW0594: conserved hypothetical protein [K19976]
ORFID:MW0595 (MW0595): hypothetical protein, similar to ABC transporter ATP-binding protein [K19973; EC 7.2.2.5]
ORFID:MW2328 (MW2328): hypothetical protein, similar to Zn-binding lipoprotein adcA [K09815]
ORFID:MW1507 (MW1507): hypothetical protein, similar to ABC transporter [K09816]
ORFID:MW1508 (MW1508): hypothetical protein, similar to ABC transporter ATP-binding protein [K09817; EC 7.2.2.20]
ORFID:MW2200 (MW2200): hypothetical protein, similar to biotin biosynthesis protein [K03523]
MW0958: conserved hypothetical protein [K16785]
MW2139: conserved hypothetical protein [K16785]
MW2602: conserved hypothetical protein [K16785]
(ATP-binding protein) (MW2141): ORFID:MW2141; hypothetical protein, similar to ABC transporter [K16786; EC 7.-.-.-]
ORFID:MW2140 (MW2140): hypothetical protein, similar to ABC transporter (ATP-binding protein) [K16787; EC 7.-.-.-]
tagG (MW0600): teichoic acid translocation permease protein [K09692]
ORFID:MW1810 (MW1810): hypothetical protein, similar to teichoic acid transport protein tagG [K09692]
tagH (MW0599): teichoic acid translocation ATP-binding protein [K09693; EC 7.5.2.4]
ORFID:MW1811 (MW1811): hypothetical protein, similar to teichoic acid translocation ATP-binding protein tagH [K09693; EC 7.5.2.4]
MW2281: conserved hypothetical protein [K09813]
ORFID:MW2280 (MW2280): hypothetical protein, similar to ABC transporter, ATP-binding protein [K09814; EC 7.6.2.-]
vraE (MW2621): ORFID:MW2621; hypothetical protein, similar to ABC transporter (permease) [K11632]
vraD (MW2620): ORFID:MW2620; hypothetical protein, similar to ABC transporter [K11631]
bsaE (MW1759): ORFID:MW1759; hypothetical protein, similar tpo EpiE [Genomic island nu Sa beta2] [K20491]
bsaG (MW1758): ORFID:MW1758; hypothetical protein, similar to EpiG [Genomic island nu Sa beta2] [K20494]
bsaF (MW1760): ORFID:MW1760; hypothetical protein, similar to EpiF [Genomic island nu Sa beta2] [K20490]
MW2447: conserved hypothetical protein [K16916]
ORFID:MW2446 (MW2446): hypothetical protein, similar to ABC transporter (ATP-binding protein) [K16917]
ORFID:MW2542 (MW2542): hypothetical protein, similar to ABC transporter (permease) [K19084]
ORFID:MW2543 (MW2543): hypothetical protein, similar to ABC transporter (ATP-binding protein) [K19083]
vraG (MW0624): ABC transporter permease [K19080]
vraF (MW0623): ABC transporter ATP-binding protein [K19079]
ORFID:MW2352 (MW2352): hypothetical protein, similar to lipoprotein inner membrane ABC-transporter [K14698; EC 7.-.-.-]
ORFID:MW2351 (MW2351): hypothetical protein, similar to ABC transporter, ATP-binding protein [K14699; EC 7.-.-.-]
MW0605: ATP-binding cassette transporter A [K18104; EC 7.6.2.2]
ORFID:MW0647 (MW0647): hypothetical protein, similar to ABC transporter required for expression of cytochrome bd [K16012]
ORFID:MW0646 (MW0646): hypothetical protein, similar to ABC transporter required for expression of cytochrome bd [K16013]
